Lactobacillus curvatus strain MRS6 (Tjmoutinho/Lactobacillus): Arginine and proline metabolism
Organism: Latilactobacillus curvatus
4 reactions and 2 genes.
The model file names no subsystems; reactions are grouped by the subsystem or pathway that their identifiers have in BiGG, VMH, KEGG or MetaCyc, so a group may be only a fragment of its pathway.

1. L-glutamate 5-semialdehyde dehydratase (spontaneous)
   L-Glutamate5-semialdehyde → H2O + H+ + 1-Pyrroline-5-carboxylate  (cytosol)

2. L-Proline:NADP+ 5-oxidoreductase, EC 1.5.1.2
   NADP + L-Proline ⇌ NADPH + 2 H+ + 1-Pyrroline-5-carboxylate  (cytosol)
   Genes: 28038__SBML_DOT1SBML_DOT__peg_._431

3. L-Proline:NAD+ 5-oxidoreductase, EC 1.5.1.2
   NAD + L-Proline ⇌ NADH + 2 H+ + 1-Pyrroline-5-carboxylate  (cytosol)
   Genes: 28038__SBML_DOT1SBML_DOT__peg_._431

4. 4-Guanidinobutanoate amidinohydrolase, EC 3.5.3.7
   H2O + 4-Guanidinobutanoate ⇌ Urea + GABA  (cytosol)
   Genes: 28038__SBML_DOT1SBML_DOT__peg_._869